Riboflavin metabolism in an organism or community that the file does not name
Subsystem of Croceibacter_0 (cgj-tang/MAMBO_MCMC_run), a genome-scale metabolic model of an organism or community that the file does not name. It holds 7 reactions and 4 genes.
The model file names no subsystems; reactions are grouped by the subsystem or pathway that their identifiers have in BiGG, VMH, KEGG or MetaCyc, so a group may be only a fragment of its pathway.

1. 5-amino-6-(5-phosphoribitylamino)uracil:NADP+ 1'-oxidoreductase, EC 1.1.1.193
   NADP + 5-Amino-6--5-phosphoribitylaminouracil <-> NADPH + H+ + 5-Amino-6--5-phosphoribosylaminouracil  (cytosol_0)
   Genes: kb|g.381.peg.1309

2. ATP:riboflavin 5'-phosphotransferase, EC 2.7.1.26
   ATP + Riboflavin <-> ADP + FMN  (cytosol_0)
   Genes: (kb|g.381.peg.2594) and (kb|g.381.peg.2594)

3. ATP:FMN adenylyltransferase, EC 2.7.7.2
   ATP + FMN -> PPi + FAD  (cytosol_0)
   Genes: (kb|g.381.peg.2594) and (kb|g.381.peg.2594)

4. GTP 7,8-8,9-dihydrolase (pyrophosphate-forming), EC 3.5.4.25
   3 H2O + GTP -> PPi + Formate + H+ + 2,5-Diamino-6-(5'-phosphoribosylamino)-4-pyrimidineone  (cytosol_0)
   Genes: kb|g.381.peg.486

5. 2,5-Diamino-6-hydroxy-4-(5-phosphoribosylamino)-pyrimidine, EC 3.5.4.26
   H2O + H+ + 2,5-Diamino-6-(5'-phosphoribosylamino)-4-pyrimidineone -> NH3 + 5-Amino-6--5-phosphoribosylaminouracil  (cytosol_0)
   Genes: (kb|g.381.peg.1309) and (kb|g.381.peg.1309)

6. 3,4-Dihydroxy-2-butanone 4-phosphate synthase, EC 4.1.99.12
   D-Ribulose5-phosphate -> Formate + H+ + 3-4-dihydroxy-2-butanone4-phosphate  (cytosol_0)
   Genes: (kb|g.381.peg.486) and (kb|g.381.peg.486)

7. 6,7-Dimethyl-8-(1-D-ribityl)lumazine:6,7-dimethyl-8-(1-D-ribityl), EC 2.5.1.78
   4--1-D-Ribitylamino-5-aminouracil + 3-4-dihydroxy-2-butanone4-phosphate <-> 2 H2O + Phosphate + H+ + 6-7-Dimethyl-8--1-D-ribityllumazine  (cytosol_0)
   Genes: kb|g.381.peg.1762